Nicotinate and nicotinamide metabolism in Staphylococcus aureus
Subsystem of 72759.16 (emmamglass/PATHGENN), a genome-scale metabolic model of Staphylococcus aureus. It holds 14 reactions and 17 genes.
The model file names no subsystems; reactions are grouped by the subsystem or pathway that their identifiers have in BiGG, VMH, KEGG or MetaCyc, so a group may be only a fragment of its pathway.
The model names genes by KEGG entries, such as sau:SA0865. These are probably homologs, not this organism's own genes.

- ATP + NAD <=> NADP + ADP + H+ in the cytosol. Rxnbwi-19.X (EC 2.7.1.23), encoded by sau:SA0865.
- Iminoaspartate + Glycerone-phosphate => Quinolinate + 2 H2O + Phosphate + H+ in the cytosol. Quinolinate Synthase (EC 2.5.1.72), encoded by saga:M5M_19155.
- Nicotinamide ribonucleotide + ATP <=> NAD + PPi in the cytosol. Atp:Nicotinamide-Nucleotide Adenylyltransferase, Nucleus (EC 2.7.7.1, 2.7.7.18), encoded by clt:CM240_1495 or sau:SA1422 or mul:MUL_3692 or smf:Smon_0517.
- Nicotinate ribonucleotide + ATP => Deamido-NAD + PPi in the cytosol. Atp:Nicotinamide-Nucleotide Adenylyltransferase, Nucleus (EC 2.7.7.1, 2.7.7.18), encoded by clt:CM240_1495 or sau:SA1422 or mul:MUL_3692 or smf:Smon_0517.
- ATP + NH3 + Deamido-NAD => NAD + PPi + AMP + 2 H+ in the cytosol. Nad(+) Synthetase (EC 6.3.1.5, 6.3.5.1), encoded by sau:SA1728.
- N-Ribosylnicotinamide + H2O => Nicotinamide + beta-D-Ribofuranose + H+ in the cytosol. N-ribosylnicotinamide ribohydrolase (EC 3.2.2.-, 3.2.2.1), encoded by sje:AAV35_000745 or sau:SA2078.
- Phosphate + N-Ribosylnicotinamide <=> H+ + Nicotinamide + Ribose 1-phosphate in the cytosol. N-Ribosylnicotinamide:orthophosphate ribosyltransferase (EC 2.4.2.1), encoded by sau:SA0131 or sau:SA1940.
- H2O + Nicotinamide <=> NH3 + Niacin in the cytosol. Nicotinamidase (EC 3.5.1.19, 3.5.1.4), encoded by tep:TepRe1_1603.
- Nicotinate D-ribonucleoside + Phosphate <=> Niacin + H+ + Ribose 1-phosphate in the cytosol. Nicotinate D-ribonucleoside:orthophosphate ribosyltransferase (EC 2.4.2.1), encoded by sau:SA0131 or sau:SA1940.
- PPi + Nicotinate ribonucleotide <=> PRPP + Niacin in the cytosol. Nicotinate Phosphoribosyltransferase (EC 2.4.2.11), encoded by sau:SA1729 or aaxa:NCTC10138_01451.
- H2O + Nicotinamide ribonucleotide <=> NH3 + Nicotinate ribonucleotide in the cytosol. Nicotinamide-D-ribonucleotide amidohydrolase (EC 3.5.1.42), encoded by saut:SAI1T1_2009230.
- H2O + Nicotinate ribonucleotide => Nicotinate D-ribonucleoside + Phosphate in the cytosol. Nicotinate D-ribonucleotide phosphohydrolase (EC 3.1.3.5), encoded by pgin:FRZ67_10295 or sdp:NCTC12225_02140.
- H2O + Nicotinamide ribonucleotide <=> Phosphate + N-Ribosylnicotinamide in the cytosol. Nicotinamide ribonucleotide phosphohydrolase (EC 3.1.3.5), encoded by pgin:FRZ67_10295 or sdp:NCTC12225_02140.
- ATP + N-Ribosylnicotinamide <=> ADP + H+ + Nicotinamide ribonucleotide in the cytosol. ATP:N-ribosylnicotinamide 5'-phosphotransferase (EC 2.7.1.22), encoded by smf:Smon_0517.

Genes: clt:CM240_1495, sau:SA1422, mul:MUL_3692, smf:Smon_0517, sje:AAV35_000745, sau:SA2078, saut:SAI1T1_2009230, pgin:FRZ67_10295, sdp:NCTC12225_02140, sau:SA0865, sau:SA1728, saga:M5M_19155, sau:SA0131, sau:SA1940, sau:SA1729, aaxa:NCTC10138_01451, tep:TepRe1_1603